A KEGG organism pathway
Organism: Escherichia coli BL21-Gold(DE3)pLysS AG (Prokaryotes > Bacteria > Enterobacteria > Escherichia)
Projected from a reference pathway through KEGG orthologs, so not all of it need apply to this organism.

Reaction sequence 1
(1) 5-Phospho-alpha-D-ribose 1-diphosphate <=> 1-(5-Phospho-D-ribosyl)-ATP. 1-(5-Phospho-D-ribosyl)-ATP + Diphosphate <=> ATP + 5-Phospho-alpha-D-ribose 1-diphosphate (R01071, EC 2.4.2.17). Catalysed by ATP phosphoribosyltransferase: ECBD_1640.
(2) 1-(5-Phospho-D-ribosyl)-ATP => Phosphoribosyl-AMP. 1-(5-Phospho-D-ribosyl)-ATP + H2O <=> Phosphoribosyl-AMP + Diphosphate (R04035, EC 3.6.1.31). Catalysed by phosphoribosyl-AMP cyclohydrolase / phosphoribosyl-ATP pyrophosphohydrolase: ECBD_1633.
(3) Phosphoribosyl-AMP => 5-(5-Phospho-D-ribosylaminoformimino)-1-(5-phosphoribosyl)-imidazole-4-carboxamide. Phosphoribosyl-AMP + H2O <=> 5-(5-Phospho-D-ribosylaminoformimino)-1-(5-phosphoribosyl)-imidazole-4-carboxamide (R04037, EC 3.5.4.19). Catalysed by phosphoribosyl-AMP cyclohydrolase / phosphoribosyl-ATP pyrophosphohydrolase: ECBD_1633.
(4) 5-(5-Phospho-D-ribosylaminoformimino)-1-(5-phosphoribosyl)-imidazole-4-carboxamide <=> N-(5'-Phospho-D-1'-ribulosylformimino)-5-amino-1-(5''-phospho-D-ribosyl)-4-imidazolecarboxamide (R04640, EC 5.3.1.16). Catalysed by phosphoribosylformimino-5-aminoimidazole carboxamide ribotide isomerase: ECBD_1635.
(5) N-(5'-Phospho-D-1'-ribulosylformimino)-5-amino-1-(5''-phospho-D-ribosyl)-4-imidazolecarboxamide => D-erythro-1-(Imidazol-4-yl)glycerol 3-phosphate. N-(5'-Phospho-D-1'-ribulosylformimino)-5-amino-1-(5''-phospho-D-ribosyl)-4-imidazolecarboxamide + L-Glutamine <=> D-erythro-1-(Imidazol-4-yl)glycerol 3-phosphate + 1-(5'-Phosphoribosyl)-5-amino-4-imidazolecarboxamide + L-Glutamate (R04558, EC 4.3.2.10). Catalysed by imidazole glycerol-phosphate synthase subunit HisF: ECBD_1634; imidazole glycerol-phosphate synthase subunit HisH: ECBD_1636.
(6) D-erythro-1-(Imidazol-4-yl)glycerol 3-phosphate => 3-(Imidazol-4-yl)-2-oxopropyl phosphate. D-erythro-1-(Imidazol-4-yl)glycerol 3-phosphate <=> 3-(Imidazol-4-yl)-2-oxopropyl phosphate + H2O (R03457, EC 4.2.1.19). Catalysed by imidazoleglycerol-phosphate dehydratase / histidinol-phosphatase: ECBD_1637.
(7) 3-(Imidazol-4-yl)-2-oxopropyl phosphate <=> L-Histidinol phosphate. L-Histidinol phosphate + 2-Oxoglutarate <=> 3-(Imidazol-4-yl)-2-oxopropyl phosphate + L-Glutamate (R03243, EC 2.6.1.9). Catalysed by histidinol-phosphate aminotransferase: ECBD_1638.
(8) L-Histidinol phosphate => L-Histidinol. L-Histidinol phosphate + H2O <=> L-Histidinol + Orthophosphate (R03013, EC 3.1.3.15). Catalysed by imidazoleglycerol-phosphate dehydratase / histidinol-phosphatase: ECBD_1637.
(9) L-Histidinol => L-Histidinal. L-Histidinol + NAD+ <=> L-Histidinal + NADH + H+ (R03012, EC 1.1.1.23). Catalysed by histidinol dehydrogenase: ECBD_1639.
(10) L-Histidinal => L-Histidine. L-Histidinal + H2O + NAD+ <=> L-Histidine + NADH + H+ (R01163, EC 1.1.1.23). Catalysed by histidinol dehydrogenase: ECBD_1639.

This pathway is Histidine metabolism - Escherichia coli BL21-Gold(DE3)pLysS AG.
KEGG pathway ebd00340
Class: Metabolism > Amino acid metabolism

Modules complete in this genome
- Histidine biosynthesis, PRPP => histidine (M00026)
